# Riboflavin metabolism - Paenibacillus sp. URB8-2
KEGG pathway paub00740
Organism: Paenibacillus sp. URB8-2 (Prokaryotes > Bacteria > Bacilli > Paenibacillus)
Derived from the reference map by orthology, which does not show that the pathway is active here.
Only part of this genome's gene assignments is listed here.
Class: Metabolism > Metabolism of cofactors and vitamins

## Riboflavin biosynthesis, plants and bacteria, GTP => riboflavin/FMN/FAD (module M00125, complete in this genome)
1. GTP => 2,5-Diamino-6-(5-phospho-D-ribosylamino)pyrimidin-4(3H)-one. GTP + 4 H2O <=> Formate + 2,5-Diamino-6-(5-phospho-D-ribosylamino)pyrimidin-4(3H)-one + 2 Orthophosphate (R00425, EC 3.5.4.25). Catalysed by GTP cyclohydrolase II: PUR_28180; 3,4-dihydroxy 2-butanone 4-phosphate synthase / GTP cyclohydrolase II: ribBA (PUR_33980).
2. 2,5-Diamino-6-(5-phospho-D-ribosylamino)pyrimidin-4(3H)-one => 5-Amino-6-(5'-phosphoribosylamino)uracil. 2,5-Diamino-6-(5-phospho-D-ribosylamino)pyrimidin-4(3H)-one + H2O <=> 5-Amino-6-(5'-phosphoribosylamino)uracil + Ammonia (R03459, EC 3.5.4.26). Catalysed by diaminohydroxyphosphoribosylaminopyrimidine deaminase / 5-amino-6-(5-phosphoribosylamino)uracil reductase: ribD (PUR_34000).
3. 5-Amino-6-(5'-phosphoribosylamino)uracil => 5-Amino-6-(5'-phospho-D-ribitylamino)uracil. 5-Amino-6-(5'-phospho-D-ribitylamino)uracil + NADP+ <=> 5-Amino-6-(5'-phosphoribosylamino)uracil + NADPH + H+ (R03458, EC 1.1.1.193). Catalysed by diaminohydroxyphosphoribosylaminopyrimidine deaminase / 5-amino-6-(5-phosphoribosylamino)uracil reductase: ribD.
4. 5-Amino-6-(5'-phospho-D-ribitylamino)uracil => 5-Amino-6-(1-D-ribitylamino)uracil. 5-Amino-6-(5'-phospho-D-ribitylamino)uracil + H2O <=> 5-Amino-6-(1-D-ribitylamino)uracil + Orthophosphate (R07280, EC 3.1.3.104). Catalysed by 5-amino-6-(5-phospho-D-ribitylamino)uracil phosphatase: ycsE (PUR_42500).
5. New starting compound: D-Ribulose 5-phosphate => L-3,4-Dihydroxybutan-2-one 4-phosphate. D-Ribulose 5-phosphate <=> L-3,4-Dihydroxybutan-2-one 4-phosphate + Formate (R07281, EC 4.1.99.12). Catalysed by 3,4-dihydroxy 2-butanone 4-phosphate synthase / GTP cyclohydrolase II: ribBA.
6. 5-Amino-6-(1-D-ribitylamino)uracil + L-3,4-Dihydroxybutan-2-one 4-phosphate => 6,7-Dimethyl-8-(D-ribityl)lumazine. 5-Amino-6-(1-D-ribitylamino)uracil + L-3,4-Dihydroxybutan-2-one 4-phosphate <=> 6,7-Dimethyl-8-(D-ribityl)lumazine + 2 H2O + Orthophosphate (R04457, EC 2.5.1.78). Catalysed by 6,7-dimethyl-8-ribityllumazine synthase: ribH (PUR_33970).
7. 6,7-Dimethyl-8-(D-ribityl)lumazine => Riboflavin. 2 6,7-Dimethyl-8-(D-ribityl)lumazine <=> Riboflavin + 5-Amino-6-(1-D-ribitylamino)uracil (R00066, EC 2.5.1.9). Catalysed by riboflavin synthase: ribB (PUR_33990).
8. Riboflavin => FMN. Reaction R00549.
9. FMN => FAD. Reaction R00161.

## Further reactions
- FMN => Reduced FMN. Reduced FMN + NAD+ <=> FMN + NADH + H+ (R05705, EC 1.5.1.39). Catalysed by FMN reductase [NAD(P)H]: PUR_20520.
- Dimethylallyl phosphate + Reduced FMN => Prenylated FMNH2. Dimethylallyl phosphate + Reduced FMN <=> Prenylated FMNH2 + Orthophosphate (R11225, EC 2.5.1.129). Catalysed by flavin prenyltransferase: ubiX (PUR_33480).
- FMN => Reduced FMN. Reduced FMN + NADP+ <=> FMN + NADPH + H+ (R05706, EC 1.5.1.38, 1.5.1.39). Catalysed by FMN reductase: PUR_04100; FMN reductase [NAD(P)H]: PUR_20520.
- Dimethylallyl diphosphate => Dimethylallyl phosphate. Dimethylallyl diphosphate + H2O <=> Dimethylallyl phosphate + Orthophosphate (R12896, EC 3.6.1.-). Catalysed by ADP-ribose diphosphatase: PUR_34600.
- Prenol => Dimethylallyl phosphate. Prenol + ATP <=> Dimethylallyl phosphate + ADP (R12897, EC 2.7.1.-). Catalysed by hydroxyethylthiazole kinase: thiM (PUR_24600).

## Modules complete in this genome
- Riboflavin biosynthesis, plants and bacteria, GTP => riboflavin/FMN/FAD (M00125)
